# De Novo Triacylglycerol Biosynthesis TG(20:0/i-20:0/i-17:0) (SMP0034324, PW035226)

Organism: Homo sapiens
Category: Metabolite Pathway / Metabolic

## Summary
A triglyceride (TG, triacylglycerol, TAG, or triacylglyceride) is an ester derived from glycerol and three fatty acids. Triglycerides are the main constituents of body fat in humans and other animals, as well as vegetable fat. They are also present in the blood to enable the bidirectional transference of adipose fat and blood glucose from the liver, and are a major component of human skin oils. (Wikipedia) De novo biosynthesis of triglycerides is also known as the phosphatidic acid pathway, and it is mainly associated with the liver and adipose tissue. All membrane-localized enzymes are coloured dark green in the image. First, dihydroxyacetone phosphate (or glycerone phosphate) from glycolysis is used by the cytosolic enzyme glycerol-3-phosphate dehydrogenase [NAD(+)] to synthesize sn-glycerol 3-phosphate. Second, the mitochondrial outer membrane enzyme glycerol-3-phosphate acyltransferase esterifies an acyl-group to the sn-1 position of sn-glycerol 3-phosphate to form 1-acyl-sn-glycerol 3-phosphate (lysophosphatidic acid or LPA). The next three steps are localized to the endoplasmic reticulum membrane. The enzyme 1-acyl-sn-glycerol-3-phosphate acyltransferase converts LPA into phosphatidic acid (1,2-diacyl-sn-glycerol 3-phosphate) by esterifying an acyl-group to the sn-2 position of the glycerol backbone. Next, magnesium-dependent phosphatidate phosphatase catalyzes the conversion of phosphatidic acid into diacylglycerol. Last, the enzyme diacylglycerol O-acyltransferase synthesizes triacylglycerol from diacylglycerol and a fatty acyl-CoA.

## Steps
1. NADH + Dihydroxyacetone phosphate + Hydrogen Ion => NAD + Glycerol 3-phosphate; catalyst: Glycerol-3-phosphate dehydrogenase [NAD(+)], cytoplasmic (GPD1)
2. Eicosanoyl-CoA + Glycerol 3-phosphate => Coenzyme A + LPA(20:0/0:0); catalyst: Glycerol-3-phosphate acyltransferase 1, mitochondrial (GPAM)
3. LPA(20:0/0:0) + Isoeicosanoyl-CoA => Coenzyme A + PA(20:0/i-20:0); catalyst: 1-acyl-sn-glycerol-3-phosphate acyltransferase alpha (AGPAT1)
4. Water + PA(20:0/i-20:0) => DG(20:0/i-20:0/0:0) + Phosphate; catalyst: Phosphatidate phosphatase LPIN1 (LPIN1)
5. Isoheptadecanoyl-CoA + DG(20:0/i-20:0/0:0) => Coenzyme A + TG(20:0/i-20:0/i-17:0); catalyst: Diacylglycerol O-acyltransferase 1 (DGAT1)

## Linked pathways
Glycolysis via Dihydroxyacetone phosphate

## Proteins
Glycerol-3-phosphate acyltransferase 1, mitochondrial (GPAM, Q9HCL2); Glycerol-3-phosphate dehydrogenase [NAD(+)], cytoplasmic (GPD1, P21695); 1-acyl-sn-glycerol-3-phosphate acyltransferase alpha (AGPAT1, Q99943); Diacylglycerol O-acyltransferase 1 (DGAT1, O75907); Phosphatidate phosphatase LPIN1 (LPIN1, Q14693)

## Metabolites
Coenzyme A; DG(20:0/i-20:0/0:0); Dihydroxyacetone phosphate; Eicosanoyl-CoA; Glycerol 3-phosphate; Hydrogen Ion; Isoeicosanoyl-CoA; Isoheptadecanoyl-CoA; LPA(20:0/0:0); NAD; NADH; PA(20:0/i-20:0); Phosphate; TG(20:0/i-20:0/i-17:0); Water

## References
PMID 18238778, PMID 21873652, PMID 16214399, PMID 8944226, PMID 24549054, PMID 7772607, PMID 14702039, PMID 17974005